One subsystem of Path2Models BMID000000140869, a genome-scale metabolic model of Mycobacterium marinum (strain ATCC BAA-535 / M): 15 reactions and 73 genes.
The model assigns no subsystems; reactions are grouped by the KEGG pathway of their KEGG reaction, so a group may be only a fragment of its pathway. Arrows are two-way because the pipeline did not curate directions.

reaction | equation | compartment | EC | gene rule | PMID
(S)-3-Hydroxybutanoyl-CoA hydro-lyase | H2O + crotonoyl-CoA(4-) <-> (S)-3-hydroxybutanoyl-CoA(4-) | intracellular | 4.2.1.-, 4.2.1.116, 4.2.1.17, 4.2.1.55 | MMAR_0465 or MMAR_0778 or MMAR_0962 or MMAR_1002 or MMAR_1004 or MMAR_1662 or MMAR_1903 or MMAR_2037 or MMAR_2278 or MMAR_2863 or MMAR_4309 or MMAR_4395 or MMAR_4396 or MMAR_4536 or MMAR_4625 or MMAR_4676 or MMAR_5002 or MMAR_5039 or MMAR_5329 or MetaCyc_GJOB_463_MONOMER or MetaCyc_GJOB_469_MONOMER or MetaCyc_GJOB_646_MONOMER or MetaCyc_GJOB_779_MONOMER or MetaCyc_GJOB_963_MONOMER or MetaCyc_GJOB_1006_MONOMER or MetaCyc_GJOB_1008_MONOMER or MetaCyc_GJOB_1670_MONOMER or MetaCyc_GJOB_1913_MONOMER or MetaCyc_GJOB_2048_MONOMER or MetaCyc_GJOB_2293_MONOMER or MetaCyc_GJOB_2881_MONOMER or MetaCyc_GJOB_2992_MONOMER or MetaCyc_GJOB_4041_MONOMER or MetaCyc_GJOB_4048_MONOMER or MetaCyc_GJOB_4049_MONOMER or MetaCyc_GJOB_4050_MONOMER or MetaCyc_GJOB_4341_MONOMER or MetaCyc_GJOB_4349_MONOMER or MetaCyc_GJOB_4429_MONOMER or MetaCyc_GJOB_4572_MONOMER or MetaCyc_GJOB_4660_MONOMER or MetaCyc_GJOB_4794_MONOMER or MetaCyc_GJOB_4826_MONOMER or MetaCyc_GJOB_4994_MONOMER or MetaCyc_GJOB_5014_MONOMER or MetaCyc_GJOB_5044_MONOMER or MetaCyc_GJOB_5081_MONOMER or MetaCyc_GJOB_5290_MONOMER or MetaCyc_GJOB_5378_MONOMER | -
4-Nitrophenyl phosphate phosphohydrolase | H2O + 4-nitrophenyl phosphate <-> H(+) + 4-nitrophenolate + phosphate | intracellular | 3.1.3.1, 3.1.3.2, 3.1.3.41 | MMAR_1216 | -
R07697 | boric acid + phenol <-> phenylboronic acid + dioxygen | intracellular | 1.14.-.- | MMAR_0346 or MMAR_1634 or MMAR_2475 or MMAR_2654 or MMAR_2666 or MMAR_2768 or MMAR_3361 or MMAR_4833 or MMAR_4915 or MMAR_4930 or MMAR_5175 or MMAR_5268 | -
R05265 | 3 H(+) + 2-hydroxy-4-nitrophenolate + dioxygen <-> nitrite + H2O + benzene-1,2,4-triol | intracellular | 1.14.-.- | MMAR_0346 or MMAR_1634 or MMAR_2475 or MMAR_2654 or MMAR_2666 or MMAR_2768 or MMAR_3361 or MMAR_4833 or MMAR_4915 or MMAR_4930 or MMAR_5175 or MMAR_5268 | -
nitrobenzene 1,2-dioxygenase | H(+) + dioxygen + nitrobenzene <-> nitrite + catechol | intracellular | 1.14.-.- | MMAR_0346 or MMAR_1634 or MMAR_2475 or MMAR_2654 or MMAR_2666 or MMAR_2768 or MMAR_3361 or MMAR_4833 or MMAR_4915 or MMAR_4930 or MMAR_5175 or MMAR_5268 | -
Anthranilate,NADH:oxygen oxidoreductase (1,2-hydroxylating, deaminating, decarboxylating) | 3 H(+) + NADH(2-) + anthranilate + dioxygen <-> CO(2) + NH4(+) + catechol + NAD(+) | intracellular | 1.14.12.1 | MMAR_3153 | -
Anthranilate,NADPH:oxygen oxidoreductase (1,2-hydroxylating, deaminating, decarboxylating) | 3 H(+) + anthranilate + dioxygen + NADPH <-> CO(2) + NH4(+) + catechol + NADP(+) | intracellular | 1.14.12.1 | MMAR_3153 | -
aniline dioxygenase | dioxygen + aniline <-> NH4(+) + catechol | intracellular | 1.14.-.- | MMAR_0346 or MMAR_1634 or MMAR_2475 or MMAR_2654 or MMAR_2666 or MMAR_2768 or MMAR_3361 or MMAR_4833 or MMAR_4915 or MMAR_4930 or MMAR_5175 or MMAR_5268 | -
Acylamide aminohydrolase | H2O + benzamide <-> NH4(+) + benzoate | intracellular | 3.5.1.13, 3.5.1.4, 3.5.5.1 | MMAR_0984 or MMAR_1821 or MMAR_2765 or MMAR_3673 or MMAR_4176 | -
benzoate:CoA ligase (AMP-forming) | diphosphate(3-) + AMP + benzoyl-CoA <-> CoA + benzoate + ATP | intracellular | 6.2.1.25 | - | -
R07836 | H2O + NADP(+) + Thiobenzamide S-oxide <-> H(+) + Thiobenzamide + dioxygen + NADPH | intracellular | 1.14.13.- | MMAR_5404 | -
R07837 | H2O + NADP(+) + Thiobenzamide S,S-dioxide <-> H(+) + dioxygen + NADPH + Thiobenzamide S-oxide | intracellular | 1.14.13.- | MMAR_5404 | -
R07828 | H(+) + cyclopropanecarboxylate + CoA + ATP <-> ADP + phosphate + Cyclopropanecarboxyl-CoA | intracellular | 6.2.1.- | MMAR_2370 | -
R05420 | H2O + 4-sulfomuconolactone <-> H(+) + maleylacetate + HSO(3)(-) | intracellular | 3.1.1.-, 3.1.1.92 | MMAR_0463 or MMAR_1097 | -
mandelate racemase | (S)-mandelate <-> (R)-mandelate | intracellular | 5.1.2.2 | MetaCyc_GJOB_864_MONOMER | -

Genes: MMAR_0465, MMAR_0778, MMAR_0962, MMAR_1002, MMAR_1004, MMAR_1662, MMAR_1903, MMAR_2037, MMAR_2278, MMAR_2863, MMAR_4309, MMAR_4395, MMAR_4396, MMAR_4536, MMAR_4625, MMAR_4676, MMAR_5002, MMAR_5039, MMAR_5329, MetaCyc_GJOB_463_MONOMER, MetaCyc_GJOB_469_MONOMER, MetaCyc_GJOB_646_MONOMER, MetaCyc_GJOB_779_MONOMER, MetaCyc_GJOB_963_MONOMER, MetaCyc_GJOB_1006_MONOMER, MetaCyc_GJOB_1008_MONOMER, MetaCyc_GJOB_1670_MONOMER, MetaCyc_GJOB_1913_MONOMER, MetaCyc_GJOB_2048_MONOMER, MetaCyc_GJOB_2293_MONOMER, MetaCyc_GJOB_2881_MONOMER, MetaCyc_GJOB_2992_MONOMER, MetaCyc_GJOB_4041_MONOMER, MetaCyc_GJOB_4048_MONOMER, MetaCyc_GJOB_4049_MONOMER, MetaCyc_GJOB_4050_MONOMER, MetaCyc_GJOB_4341_MONOMER, MetaCyc_GJOB_4349_MONOMER, MetaCyc_GJOB_4429_MONOMER, MetaCyc_GJOB_4572_MONOMER, MetaCyc_GJOB_4660_MONOMER, MetaCyc_GJOB_4794_MONOMER, MetaCyc_GJOB_4826_MONOMER, MetaCyc_GJOB_4994_MONOMER, MetaCyc_GJOB_5014_MONOMER, MetaCyc_GJOB_5044_MONOMER, MetaCyc_GJOB_5081_MONOMER, MetaCyc_GJOB_5290_MONOMER, MetaCyc_GJOB_5378_MONOMER, MMAR_1216, MMAR_0346, MMAR_1634, MMAR_2475, MMAR_2654, MMAR_2666, MMAR_2768, MMAR_3361, MMAR_4833, MMAR_4915, MMAR_4930, MMAR_5175, MMAR_5268, MMAR_3153, MMAR_5404, MMAR_0984, MMAR_1821, MMAR_2765, MMAR_3673, MMAR_4176, MMAR_2370, MMAR_0463, MMAR_1097, MetaCyc_GJOB_864_MONOMER

Subsystem: Aminobenzoate degradation